Lactobacillus plantarum strain LPL-1 (Tjmoutinho/Lactobacillus): Exchange and demand reactions
Organism: Lactiplantibacillus plantarum
99 reactions.

Boundary reactions, extracellular, both ways: H+; L-methionine R-oxide; Pb; Glycine; L-alanylglycine; ala-L-Thr-L; ala-L-glu-L; Salicin; Cd2+; GLUM; D-Fructose; Glycerol-3-phosphate; H2O; L-Glutamate; Na+; Cu2+; D-Mannitol; Cys-Gly; GLCN; NH3; Fe2+; Maltose; Glycerol; Gly-Met; Phosphate; L-Methionine; Choline sulfate; Zn2+; Choline; ala-L-asp-L; Sucrose; Dulcose; Gly-Phe; D-Serine; L-Serine; Xylose; D-Methionine; N-Acetyl-D-glucosamine; Butyro-betaine; Gly-Cys; Ursin; XAN; Gly-Gln; Allantoin; Riboflavin; Sorbitol; D-Alanine; L-Malate; 2-Oxoglutarate; Cytosine; Mg; D-Mannose; Thiamin; L-Lactate; L-Lysine; BET; Gly-Tyr; fe3; Mn2+; Co2+; ARSENOBETAINE; L-Methionine S-oxide; Hg2+; Ala-Leu; gly-asp-L; D-Glucose; TRHL; D-Ribose; HYXN; crotonobetaine; gly-pro-L; Gly-Leu; BIOT; O2; gly-glu-L; Ala-Gln; Uracil; L-Glutamine; met-L-ala-L; gly-asn-L; K+; Ala-His; CELB; L-Inositol; CO2; L-Valine; Ca2+; Sulfate; Lanosterol; PAN; Folate; Spermidine; ocdca; Nicotinamide ribonucleotide; L-Isoleucine; Cl-; Menaquinone 7; Heme.

Boundary reactions, cytosol, both ways: Biomass.